Published model iJN678: Carotenoid biosynthesis
Organism: Synechocystis sp. PCC 6803
13 reactions and 5 genes.
The model file names no subsystems; reactions are grouped by the subsystem or pathway that their identifiers have in BiGG, VMH, KEGG or MetaCyc, so a group may be only a fragment of its pathway.

- 2 Geranylgeranyl diphosphate → Diphosphate + Prephytoene diphosphate in the cytosplasm. Geranylgeranyl-diphosphate_geranylgeranyl-diphosphate geranylgeranyltransferase (EC 2.5.1.32, 2.5.1.99), encoded by slr1255.
- Prephytoene diphosphate → Phytoene + Diphosphate in the cytosplasm. prephytoene diphosphate_geranylgeranyl-diphosphategeranylgeranyltransferase, encoded by slr1255.
- NAD+ + Phytoene → H+ + NADH + Phytofluene in the cytosplasm. Phytoene dehydrogenase, encoded by slr1254.
- NAD+ + Phytofluene → H+ + NADH + zeta-Carotene in the cytosplasm. Phytofluene dehydrogenase, encoded by slr1254.
- H+ + NADPH + O2 + zeta-Carotene → 2 H2O + NADP+ + Neurosporene in the cytosplasm. zeta-carotene desaturase, encoded by slr0940.
- H+ + NADPH + Neurosporene + O2 → 2 H2O + Lycopene + NADP+ in the cytosplasm. zeta-carotene desaturase(2), encoded by slr0940.
- Lycopene → gamma-Carotene in the cytosplasm. Lycopene cyclase (EC 5.5.1.19), no gene assigned.
- gamma-Carotene → beta-Carotene in the cytosplasm. gamma carotene bcyclase (EC 5.5.1.19), no gene assigned.
- beta-Carotene + H+ + NADPH + O2 → beta-Cryptoxanthin + H2O + NADP+ in the cytosplasm. beta-carotene hydroxylase, encoded by sll1468.
- beta-Cryptoxanthin + H+ + NADPH + O2 → H2O + NADP+ + Zeaxanthin in the cytosplasm. beta-carotene hydroxylase, encoded by sll1468.
- beta-Carotene + O2 → Echinenone + H2O in the cytosplasm. beta-carotene ketolase (EC 1.13.99, 1.14.99), encoded by slr0088.
- NADP+ + Phytofluene → H+ + NADPH + zeta-Carotene in the cytosplasm. Phytofluene dehydrogenase(2), encoded by slr1254.
- NADP+ + Phytoene → H+ + NADPH + Phytofluene in the cytosplasm. Phytoene dehydrogenase(2), encoded by slr1254.